Path2Models BMID000000140926: Geraniol degradation
Organism: Geobacter metallireducens (strain GS-15 / ATCC 53774 / DSM 7210)
4 reactions and 7 genes.
The model assigns no subsystems; reactions are grouped by the KEGG pathway of their KEGG reaction, so a group may be only a fragment of its pathway. Arrows are two-way because the pipeline did not curate directions.

1. 3-hydroxy-5-methylhex-4-enoyl-CoA:NAD+ oxidoreductase, EC 1.1.1.35
   H(+) + NADH(2-) + 5-methyl-3-oxo-4-hexenoyl-CoA <=> 3-hydroxy-5-methylhex-4-enoyl-CoA + NAD(+)  (intracellular)
   Genes: Gmet_2196
   KEGG R08094

2. 3-hydroxy-5-methylhex-4-enoyl-CoA hydro-lyase, EC 4.2.1.-, 4.2.1.17
   H2O + (2E)-5-methylhexa-2,4-dienoyl-CoA <=> 3-hydroxy-5-methylhex-4-enoyl-CoA  (intracellular)
   Genes: Gmet_2196
   KEGG R08093

3. R08092, EC 1.3.99.-
   FADH2 + (2E)-5-methylhexa-2,4-dienoyl-CoA <=> 5-methylhex-4-enoyl-CoA + FAD  (intracellular)
   Genes: Gmet_1710 or Gmet_2199 or Gmet_2211 or Gmet_2270 or Gmet_3306
   KEGG R08092

4. 3-hydroxy-3-(4-methylpent-3-en-1-yl)glutaryl-CoA acetate-lyase (7-methyl-3-oxooct-6-enoyl-CoA-forming), EC 4.1.3.26, 4.1.3.4
   4 H(+) + acetate + 7-methyl-3-oxooct-6-enoyl-CoA OK <=> 4 H(+) + 3-hydroxy-3-(4-methylpent-3-en-1-yl)glutaryl-CoA(5-)  (intracellular)
   Genes: Gmet_3293
   KEGG R08090